Cardiolipin Biosynthesis CL(i-12:0/a-21:0/i-18:0/i-22:0)[rac] (SMP0424382)

Organism: Mus musculus
Category: Metabolite Pathway / Metabolic

Description:
Cardiolipin (CL) is an important component of the inner mitochondrial membrane where it constitutes about 20% of the total lipid composition. It is essential for the optimal function of numerous enzymes that are involved in mitochondrial energy metabolism (Wikipedia). Cardiolipin biosynthesis occurs mainly in the mitochondria, but there also exists an alternative synthesis route for CDP-diacylglycerol that takes place in the endoplasmic reticulum. This second route may supplement this pathway. All membrane-localized enzymes are coloured dark green in the image. First, dihydroxyacetone phosphate (or glycerone phosphate) from glycolysis is used by the cytosolic enzyme glycerol-3-phosphate dehydrogenase [NAD(+)] to synthesize sn-glycerol 3-phosphate. Second, the mitochondrial outer membrane enzyme glycerol-3-phosphate acyltransferase esterifies an acyl-group to the sn-1 position of sn-glycerol 3-phosphate to form 1-acyl-sn-glycerol 3-phosphate (lysophosphatidic acid or LPA). Third, the enzyme 1-acyl-sn-glycerol-3-phosphate acyltransferase converts LPA into phosphatidic acid (PA or 1,2-diacyl-sn-glycerol 3-phosphate) by esterifying an acyl-group to the sn-2 position of the glycerol backbone. PA is then transferred to the inner mitochondrial membrane to continue cardiolipin synthesis. Fourth, magnesium-dependent phosphatidate cytidylyltransferase catalyzes the conversion of PA into CDP-diacylglycerol. Fifth, CDP-diacylglycerol--glycerol-3-phosphate 3-phosphatidyltransferase synthesizes phosphatidylglycerophosphate (PGP). Sixth, phosphatidylglycerophosphatase and protein-tyrosine phosphatase dephosphorylates PGP to form phosphatidylglycerol (PG). Last, cardiolipin synthase catalyzes the synthesis of cardiolipin by transferring a phosphatidyl group from a second CDP-diacylglycerol to PG. It requires a divalent metal cation cofactor.

Reactions among these elements:
1. Dihydroxyacetone phosphate + NADH => Glycerol 3-phosphate + NAD; catalyst: Glycerol-3-phosphate dehydrogenase [NAD(+)], cytoplasmic (Gpd1)
2. Isododecanoyl-CoA + Glycerol 3-phosphate => Coenzyme A + LysoPA(i-12:0/0:0); catalyst: Glycerol-3-phosphate acyltransferase
3. LysoPA(i-12:0/0:0) + Anteisoheneicosanoyl-CoA => PA(i-12:0/a-21:0) + Coenzyme A; catalyst: 1-Acyl-sn-glycerol-3-phosphate acyltransferase epsilon
4. Cytidine triphosphate + PA(i-12:0/a-21:0) => Pyrophosphate + CDP-DG(i-12:0/a-21:0); catalyst: Phosphatidate cytidylyltransferase 2
5. CDP-DG(i-12:0/a-21:0) + Glycerol 3-phosphate => PGP(i-12:0/a-21:0) + Cytidine monophosphate; catalyst: CDP-diacylglycerol--glycerol-3-phosphate 3-phosphatidyltransferase, mitochondrial

Proteins:
Glycerol-3-phosphate dehydrogenase [NAD(+)], cytoplasmic (Gpd1, P13707); Glycerol-3-phosphate dehydrogenase [NAD(+)], cytoplasmic (Gpd1, Q5DTS5); 1-Acyl-sn-glycerol-3-phosphate acyltransferase epsilon (Agpat5, Q9D1E8); 1-acyl-sn-glycerol-3-phosphate acyltransferase epsilon (Agpat5, Q8CGN6); Phosphatidate cytidylyltransferase 2 (Cds2, Q99L43); Phosphatidate cytidylyltransferase 2 (Cds2, Q6NSU1); CDP-diacylglycerol--glycerol-3-phosphate 3-phosphatidyltransferase, mitochondrial (Pgs1, Q8BHF7); CDP-diacylglycerol--glycerol-3-phosphate 3-phosphatidyltransferase, mitochondrial (Pgs1, Q8R4R7); Phosphatidylglycerophosphatase and protein-tyrosine phosphatase 1 (Ptpmt1, Q66GT5); Phosphatidylglycerophosphatase and protein-tyrosine phosphatase 1 (Ptpmt1, Q9D622); Glycerol-3-phosphate acyltransferase; Cardiolipin synthase

Genes in the diagram:
Gpam, Crls1

Metabolites:
Anteisoheneicosanoyl-CoA; CDP-DG(i-12:0/a-21:0); CDP-DG(i-18:0/i-22:0); Coenzyme A; Cytidine monophosphate; Cytidine triphosphate; Dihydroxyacetone phosphate; Glycerol 3-phosphate; Hydrogen Ion; Isododecanoyl-CoA; LysoPA(i-12:0/0:0); NAD; NADH; PA(i-12:0/a-21:0); PG(16:0/16:0); PGP(i-12:0/a-21:0); Phosphate; Pyrophosphate; Water

References:
PMID 3027100, PMID 3755721, PMID 3015943, PMID 1721057, PMID 16682971, PMID 16141072